Pathway: 2-Oxocarboxylic acid metabolism - Synechococcus sp. RCC307
KEGG pathway syr01210
Organism: Synechococcus sp. RCC307 (Prokaryotes > Bacteria > Cyanobacteriota > Synechococcus)
Genes are placed on KEGG's reference pathway by orthology. The organism may not use every step.
Class: Pathway map

2-Oxocarboxylic acids, also called 2-oxo acids and alpha-keto acids, are the most elementary set of metabolites that includes pyruvate (2-oxopropanoate), 2-oxobutanoate, oxaloacetate (2-oxosuccinate) and 2-oxoglutarate. This diagram illustrates the architecture of chain extension and modification reaction modules for 2-oxocarboxylic acids. The chain extension module RM001 is a tricarboxylic pathway where acetyl-CoA derived carbon is used to extend the chain length by one. The chain modification modules RM002 (including RM032) and RM033, together with a reductive amination step (RC00006 or RC00036), generate basic and branched-chain amino acids, respectively. The modification module RM030 is used in the biosynthesis of glucosinolates, a class of plant secondary metabolites, for conversion to oxime followed by addition of thio-glucose moiety. Furthermore, the chain extension from 2-oxoadipate to 2-oxosuberate is followed by coenzyme B biosynthesis in methonogenic archaea.

Valine/isoleucine biosynthesis, pyruvate => valine / 2-oxobutanoate => isoleucine (module M00019, complete in this genome)
(1) Pyruvate => (S)-2-Acetolactate. (S)-2-Acetolactate + CO2 <=> 2 Pyruvate (R00226, EC 2.2.1.6). Catalysed by acetolactate synthase I/II/III large subunit: ilvB (SynRCC307_0853); acetolactate synthase I/III small subunit: ilvH (SynRCC307_1692).
(2) (S)-2-Acetolactate <=> 3-Hydroxy-3-methyl-2-oxobutanoic acid (R05071, EC 1.1.1.86). Catalysed by ketol-acid reductoisomerase: ilvC (SynRCC307_0594).
(3) 3-Hydroxy-3-methyl-2-oxobutanoic acid => (R)-2,3-Dihydroxy-3-methylbutanoate. (R)-2,3-Dihydroxy-3-methylbutanoate + NADP+ <=> 3-Hydroxy-3-methyl-2-oxobutanoic acid + NADPH + H+ (R04440, EC 1.1.1.86). Catalysed by ketol-acid reductoisomerase: ilvC.
Alternative to steps 2-3: (S)-2-Acetolactate => (R)-2,3-Dihydroxy-3-methylbutanoate. (R)-2,3-Dihydroxy-3-methylbutanoate + NADP+ <=> (S)-2-Acetolactate + NADPH + H+ (R04439, EC 1.1.1.86). Catalysed by ketol-acid reductoisomerase: ilvC.
(4) (R)-2,3-Dihydroxy-3-methylbutanoate => 3-Methyl-2-oxobutanoic acid. (R)-2,3-Dihydroxy-3-methylbutanoate <=> 3-Methyl-2-oxobutanoic acid + H2O (R04441, EC 4.2.1.9). Catalysed by dihydroxy-acid dehydratase: ilvD (SynRCC307_1248).
(5) 3-Methyl-2-oxobutanoic acid <=> L-Valine. L-Valine + 2-Oxoglutarate <=> 3-Methyl-2-oxobutanoic acid + L-Glutamate (R01214, EC 2.6.1.42). Catalysed by branched-chain amino acid aminotransferase: ilvE (SynRCC307_1208).
(6) New starting compound: 2-Oxobutanoate => (S)-2-Aceto-2-hydroxybutanoate. Pyruvate + 2-Oxobutanoate <=> (S)-2-Aceto-2-hydroxybutanoate + CO2 (R08648, EC 2.2.1.6). Catalysed by acetolactate synthase I/II/III large subunit: ilvB; acetolactate synthase I/III small subunit: ilvH.
(7) (S)-2-Aceto-2-hydroxybutanoate <=> (R)-3-Hydroxy-3-methyl-2-oxopentanoate (R05069, EC 1.1.1.86). Catalysed by ketol-acid reductoisomerase: ilvC.
(8) (R)-3-Hydroxy-3-methyl-2-oxopentanoate => (R)-2,3-Dihydroxy-3-methylpentanoate. (R)-2,3-Dihydroxy-3-methylpentanoate + NADP+ <=> (R)-3-Hydroxy-3-methyl-2-oxopentanoate + NADPH + H+ (R05068, EC 1.1.1.86). Catalysed by ketol-acid reductoisomerase: ilvC.
(9) (R)-2,3-Dihydroxy-3-methylpentanoate => (S)-3-Methyl-2-oxopentanoic acid. (R)-2,3-Dihydroxy-3-methylpentanoate <=> (S)-3-Methyl-2-oxopentanoic acid + H2O (R05070, EC 4.2.1.9). Catalysed by dihydroxy-acid dehydratase: ilvD.
(10) (S)-3-Methyl-2-oxopentanoic acid <=> L-Isoleucine. L-Isoleucine + 2-Oxoglutarate <=> (S)-3-Methyl-2-oxopentanoic acid + L-Glutamate (R02199, EC 2.6.1.42). Catalysed by branched-chain amino acid aminotransferase: ilvE.

Citrate cycle, first carbon oxidation, oxaloacetate => 2-oxoglutarate (module M00010, complete in this genome)
(1) Oxaloacetate + Acetyl-CoA => Citrate. Citrate + CoA <=> Acetyl-CoA + H2O + Oxaloacetate (R00351, EC 2.3.3.5). Catalysed by 2-methylcitrate synthase: gltA (SynRCC307_2276).
(2) Citrate => Isocitrate. Citrate <=> cis-Aconitate + H2O (R01325, EC 4.2.1.3). Catalysed by aconitate hydratase 2 / 2-methylisocitrate dehydratase: acnB (SynRCC307_2508). Then: Isocitrate <=> cis-Aconitate + H2O (R01900, EC 4.2.1.3). Catalysed by aconitate hydratase 2 / 2-methylisocitrate dehydratase: acnB. Alternatively: Citrate <=> Isocitrate (R01324, EC 4.2.1.3). Catalysed by aconitate hydratase 2 / 2-methylisocitrate dehydratase: acnB.
(3) Isocitrate => 2-Oxoglutarate. Isocitrate + NADP+ <=> Oxalosuccinate + NADPH + H+ (R01899, EC 1.1.1.42). Catalysed by isocitrate dehydrogenase: icd (SynRCC307_0153). Then: Oxalosuccinate <=> 2-Oxoglutarate + CO2 (R00268, EC 1.1.1.42). Catalysed by isocitrate dehydrogenase: icd. Alternatively: Isocitrate + NADP+ <=> 2-Oxoglutarate + CO2 + NADPH + H+ (R00267, EC 1.1.1.42). Catalysed by isocitrate dehydrogenase: icd.

Ornithine biosynthesis, glutamate => ornithine (module M00028, complete in this genome)
(1) L-Glutamate => N-Acetyl-L-glutamate. Acetyl-CoA + L-Glutamate <=> CoA + N-Acetyl-L-glutamate (R00259, EC 2.3.1.1). Catalysed by glutamate N-acetyltransferase / amino-acid N-acetyltransferase: argJ (SynRCC307_2373).
(2) N-Acetyl-L-glutamate => N-Acetyl-L-glutamate 5-phosphate. ATP + N-Acetyl-L-glutamate <=> ADP + N-Acetyl-L-glutamate 5-phosphate (R02649, EC 2.7.2.8). Catalysed by acetylglutamate kinase: argB (SynRCC307_0886).
(3) N-Acetyl-L-glutamate 5-phosphate => N-Acetyl-L-glutamate 5-semialdehyde. N-Acetyl-L-glutamate 5-semialdehyde + Orthophosphate + NADP+ <=> N-Acetyl-L-glutamate 5-phosphate + NADPH + H+ (R03443, EC 1.2.1.38). Catalysed by N-acetyl-gamma-glutamyl-phosphate reductase: argC (SynRCC307_1353).
(4) N-Acetyl-L-glutamate 5-semialdehyde => N-Acetylornithine. N-Acetylornithine + 2-Oxoglutarate <=> N-Acetyl-L-glutamate 5-semialdehyde + L-Glutamate (R02283, EC 2.6.1.11). Catalysed by acetylornithine/N-succinyldiaminopimelate aminotransferase: argD (SynRCC307_0611).
(5) N-Acetylornithine => L-Ornithine. N-Acetylornithine + L-Glutamate <=> L-Ornithine + N-Acetyl-L-glutamate (R02282, EC 2.3.1.35). Catalysed by glutamate N-acetyltransferase / amino-acid N-acetyltransferase: argJ.

Leucine biosynthesis, 2-oxoisovalerate => 2-oxoisocaproate (module M00432, complete in this genome)
(1) 3-Methyl-2-oxobutanoic acid + Acetyl-CoA => alpha-Isopropylmalate. alpha-Isopropylmalate + CoA <=> Acetyl-CoA + 3-Methyl-2-oxobutanoic acid + H2O (R01213, EC 2.3.3.13). Catalysed by 2-isopropylmalate synthase: leuA (SynRCC307_0746).
(2) alpha-Isopropylmalate => (2R,3S)-3-Isopropylmalate. alpha-Isopropylmalate <=> 2-Isopropylmaleate + H2O (R03968, EC 4.2.1.33). Catalysed by 3-isopropylmalate/(R)-2-methylmalate dehydratase large subunit: leuC (SynRCC307_2331); 3-isopropylmalate/(R)-2-methylmalate dehydratase small subunit: leuD (SynRCC307_2332). Then: (2R,3S)-3-Isopropylmalate <=> 2-Isopropylmaleate + H2O (R04001, EC 4.2.1.33). Catalysed by 3-isopropylmalate/(R)-2-methylmalate dehydratase large subunit: leuC; 3-isopropylmalate/(R)-2-methylmalate dehydratase small subunit: leuD.
(3) (2R,3S)-3-Isopropylmalate => 4-Methyl-2-oxopentanoate. (2R,3S)-3-Isopropylmalate + NAD+ <=> (2S)-2-Isopropyl-3-oxosuccinate + NADH + H+ (R04426, EC 1.1.1.85). Catalysed by 3-isopropylmalate dehydrogenase: leuB (SynRCC307_0997). Then: 4-Methyl-2-oxopentanoate + CO2 <=> (2S)-2-Isopropyl-3-oxosuccinate (R01652). Non-enzymatic.

Isoleucine biosynthesis, pyruvate => 2-oxobutanoate (module M00535, partly present)
(1) Pyruvate => (R)-2-Methylmalate. Reaction R07399. No gene is listed for this step.
(2) (R)-2-Methylmalate => 2-Methylmaleate. (R)-2-Methylmalate <=> 2-Methylmaleate + H2O (R03896, EC 4.2.1.35). Catalysed by 3-isopropylmalate/(R)-2-methylmalate dehydratase large subunit: leuC; 3-isopropylmalate/(R)-2-methylmalate dehydratase small subunit: leuD.
(3) 2-Methylmaleate => D-erythro-3-Methylmalate. 2-Methylmaleate + H2O <=> D-erythro-3-Methylmalate (R03898, EC 4.2.1.35). Catalysed by 3-isopropylmalate/(R)-2-methylmalate dehydratase large subunit: leuC; 3-isopropylmalate/(R)-2-methylmalate dehydratase small subunit: leuD.
(4) D-erythro-3-Methylmalate => 2-Oxobutanoate. 2-Oxobutanoate + CO2 + NADH + H+ <=> D-erythro-3-Methylmalate + NAD+ (R00994, EC 1.1.1.85). Catalysed by 3-isopropylmalate dehydrogenase: leuB.

Further reactions
L-Aspartate => 4-Phospho-L-aspartate. ATP + L-Aspartate <=> ADP + 4-Phospho-L-aspartate (R00480, EC 2.7.2.4). Catalysed by aspartate kinase: lysC (SynRCC307_0075).
4-Phospho-L-aspartate => L-Aspartate 4-semialdehyde. L-Aspartate 4-semialdehyde + Orthophosphate + NADP+ <=> 4-Phospho-L-aspartate + NADPH + H+ (R02291, EC 1.2.1.11). Catalysed by aspartate-semialdehyde dehydrogenase: asd (SynRCC307_0068).
Links 2-Oxoglutarate + L-Phenylalanine and L-Glutamate + Phenylpyruvate. L-Phenylalanine + 2-Oxoglutarate <=> Phenylpyruvate + L-Glutamate (R00694, EC 2.6.1.1). Catalysed by aspartate aminotransferase: aspC (SynRCC307_1458).
Links 2-Oxoglutarate + L-Tyrosine and L-Glutamate + 3-(4-Hydroxyphenyl)pyruvate. L-Tyrosine + 2-Oxoglutarate <=> 3-(4-Hydroxyphenyl)pyruvate + L-Glutamate (R00734, EC 2.6.1.1). Catalysed by aspartate aminotransferase: aspC.
2-Oxoglutarate => Succinyl-CoA. 2-Oxoglutarate + CoA + NAD+ <=> Succinyl-CoA + CO2 + NADH + H+ (R08549, EC 1.2.1.105). Catalysed by dihydrolipoyl dehydrogenase: lpdA (SynRCC307_0615).
2-Oxoadipate => Glutaryl-CoA. 2-Oxoadipate + CoA + NAD+ <=> Glutaryl-CoA + CO2 + NADH + H+ (R01933, EC 1.2.1.-). Catalysed by dihydrolipoyl dehydrogenase: lpdA.
Pyruvate => Acetyl-CoA. Pyruvate + CoA + NAD+ <=> Acetyl-CoA + CO2 + NADH + H+ (R00209, EC 1.2.1.104). Catalysed by pyruvate dehydrogenase E1 component subunit alpha: pdhA (SynRCC307_1706); pyruvate dehydrogenase E1 component subunit beta: pdhB (SynRCC307_1312); dihydrolipoyl dehydrogenase: lpdA; pyruvate dehydrogenase E2 component (dihydrolipoyllysine-residue acetyltransferase): pdhC (SynRCC307_1794).
(S)-2-Acetolactate => (R)-Acetoin. (S)-2-Acetolactate <=> (R)-Acetoin + CO2 (R02948, EC 4.1.1.5). Catalysed by acetolactate decarboxylase: alsD (SynRCC307_1716).
3-Methyl-2-oxobutanoic acid => 2-Methylpropanoyl-CoA. 3-Methyl-2-oxobutanoic acid + CoA + NAD+ <=> 2-Methylpropanoyl-CoA + CO2 + NADH + H+ (R01210, EC 1.2.1.25). Catalysed by dihydrolipoyl dehydrogenase: lpdA.
2-Oxobutanoate <=> (S)-2-Aminobutanoate. (S)-2-Aminobutanoate + 2-Oxoglutarate <=> 2-Oxobutanoate + L-Glutamate (R10991, EC 2.6.1.42). Catalysed by branched-chain amino acid aminotransferase: ilvE.
(S)-3-Methyl-2-oxopentanoic acid => (S)-2-Methylbutanoyl-CoA. (S)-3-Methyl-2-oxopentanoic acid + CoA + NAD+ <=> (S)-2-Methylbutanoyl-CoA + CO2 + NADH + H+ (R03171, EC 1.2.1.25). Catalysed by dihydrolipoyl dehydrogenase: lpdA.
Oxaloacetate <=> L-Aspartate. L-Aspartate + 2-Oxoglutarate <=> Oxaloacetate + L-Glutamate (R00355, EC 2.6.1.1). Catalysed by aspartate aminotransferase: aspC.
alpha-Isopropylmalate => (2R,3S)-3-Isopropylmalate. (2R,3S)-3-Isopropylmalate <=> alpha-Isopropylmalate (R10170, EC 4.2.1.33). Catalysed by 3-isopropylmalate/(R)-2-methylmalate dehydratase large subunit: leuC; 3-isopropylmalate/(R)-2-methylmalate dehydratase small subunit: leuD.
(2R,3S)-3-Isopropylmalate => 4-Methyl-2-oxopentanoate. (2R,3S)-3-Isopropylmalate + NAD+ <=> 4-Methyl-2-oxopentanoate + CO2 + NADH + H+ (R10052, EC 1.1.1.85). Catalysed by 3-isopropylmalate dehydrogenase: leuB.
4-Methyl-2-oxopentanoate <=> L-Leucine. L-Leucine + 2-Oxoglutarate <=> 4-Methyl-2-oxopentanoate + L-Glutamate (R01090, EC 2.6.1.42). Catalysed by branched-chain amino acid aminotransferase: ilvE.
4-Methyl-2-oxopentanoate => 3-Methylbutanoyl-CoA. 4-Methyl-2-oxopentanoate + CoA + NAD+ <=> 3-Methylbutanoyl-CoA + CO2 + NADH + H+ (R01651, EC 1.2.1.25). Catalysed by dihydrolipoyl dehydrogenase: lpdA.
L-Alanine <=> Pyruvate. L-Alanine + Glyoxylate <=> Pyruvate + Glycine (R00369, EC 2.6.1.44). Catalysed by alanine-glyoxylate transaminase / serine-glyoxylate transaminase / serine-pyruvate transaminase: spt (SynRCC307_1294).
2-(2'-Methylthio)ethylmalic acid <=> 3-(2'-Methylthio)ethylmalic acid (R08620, EC 4.2.1.170). Catalysed by 3-isopropylmalate/(R)-2-methylmalate dehydratase large subunit: leuC.
Links 2-Oxo-5-methylthiopentanoic acid and Homomethionine. 2-Oxo-5-methylthiopentanoic acid + L-Amino acid <=> Homomethionine + 2-Oxo acid (R08622, EC 2.6.1.-). Catalysed by branched-chain amino acid aminotransferase: ilvE.
2-(3'-Methylthio)propylmalic acid <=> 3-(3'-Methylthio)propylmalic acid (R08624, EC 4.2.1.170). Catalysed by 3-isopropylmalate/(R)-2-methylmalate dehydratase large subunit: leuC.
Links 2-Oxo-6-methylthiohexanoic acid and Dihomomethionine. 2-Oxo-6-methylthiohexanoic acid + L-Amino acid <=> Dihomomethionine + 2-Oxo acid (R08626, EC 2.6.1.-). Catalysed by branched-chain amino acid aminotransferase: ilvE.
2-(4'-Methylthio)butylmalic acid <=> 3-(4'-Methylthio)butylmalic acid (R08628, EC 4.2.1.170). Catalysed by 3-isopropylmalate/(R)-2-methylmalate dehydratase large subunit: leuC.
2-(5'-Methylthio)pentylmalic acid <=> 3-(5'-Methylthio)pentylmalic acid (R08634, EC 4.2.1.170). Catalysed by 3-isopropylmalate/(R)-2-methylmalate dehydratase large subunit: leuC.
2-(6'-Methylthio)hexylmalic acid <=> 3-(6'-Methylthio)hexylmalic acid (R08641, EC 4.2.1.170). Catalysed by 3-isopropylmalate/(R)-2-methylmalate dehydratase large subunit: leuC.
2-(7'-Methylthio)heptylmalic acid <=> 3-(7'-Methylthio)heptylmalic acid (R08645, EC 4.2.1.170). Catalysed by 3-isopropylmalate/(R)-2-methylmalate dehydratase large subunit: leuC.

Modules complete in this genome
Valine/isoleucine biosynthesis, pyruvate => valine / 2-oxobutanoate => isoleucine (M00019)
Ornithine biosynthesis, glutamate => ornithine (M00028)
Citrate cycle, first carbon oxidation, oxaloacetate => 2-oxoglutarate (M00010)
Leucine biosynthesis, 2-oxoisovalerate => 2-oxoisocaproate (M00432)
Pyruvate oxidation, pyruvate => acetyl-CoA (M00307)

Related pathways
Citrate cycle (TCA cycle); Arginine biosynthesis; Alanine, aspartate and glutamate metabolism; Glycine, serine and threonine metabolism; Cysteine and methionine metabolism; Valine, leucine and isoleucine biosynthesis; Lysine biosynthesis; Lysine degradation; Pyruvate metabolism; Propanoate metabolism; Methane metabolism
